Pentose and glucuronate interconversions in Streptococcus agalactiae STIR CD 28
Subsystem of AGORA2 Streptococcus agalactiae STIR CD 28, a genome-scale metabolic model of Streptococcus agalactiae STIR CD 28, version 2.01. It holds 15 reactions and 20 genes.

1. D-Arabinonate hydro-lyase
   D-Arabinonate <=> 2-Dehydro-3-deoxy-D-xylonate + Water  (cytosol)
   Genes: WP_001270886.1

2. L-arabinitol:NADP oxidoreductase, EC 1.1.1.21
   L-arabinitol + Nicotinamide adenine dinucleotide phosphate <=> L-arabinose + proton + Nicotinamide adenine dinucleotide phosphate - reduced  (cytosol)
   Genes: SAG0132_RS114830

3. L-arabinose isomerase, EC 5.3.1.4
   L-arabinose <=> L-Ribulose  (cytosol)
   Genes: SAG0132_RS116910 or WP_001294263.1 or SAG0132_RS116740

4. ATP:D-galacturonate 1-phosphotransferase
   ATP + D-Galacturonate <=> ADP + D-Galacturonate 1-phosphate  (cytosol)
   Genes: udk [WP_001227823.1]

5. glucuronate isomerase (D-glucuronate), EC 5.3.1.12
   D-glucuronate <=> D-Fructuronate  (cytosol)
   Genes: uxaC [WP_000143795.1] or SAG0132_RS116170

6. Mannonate oxidoreductase, EC 1.1.1.57
   D-Mannonate + Nicotinamide adenine dinucleotide <=> D-Fructuronate + proton + Nicotinamide adenine dinucleotide - reduced  (cytosol)
   Genes: SAG0132_RS116180

7. glucuronate isomerase (D-galacturonate), EC 5.3.1.12
   D-Galacturonate <=> D-Tagaturonate  (cytosol)
   Genes: uxaC [WP_000143795.1] or SAG0132_RS116170

8. D-mannonate hydrolyase, EC 4.2.1.8
   D-Mannonate => 2-Dehydro-3-deoxy-D-gluconate + Water  (cytosol)
   Genes: SAG0132_RS116175 or QOR44_RS03345 [WP_000426046.1]

9. 2-dehydro-3-deoxygluconokinase, EC 2.7.1.178, 2.7.1.45
   2-Dehydro-3-deoxy-D-gluconate + ATP => 2-Dehydro-3-deoxy-D-gluconate 6-phosphate + ADP + proton  (cytosol)
   Genes: SAG0132_RS116150 or SAG0132_RS120365

10. L-ribulose-5-phosphate 3-epimerase, EC 5.1.3.22, 5.-.-.-
   L-Ribulose 5-phosphate <=> L-Xylulose 5-phosphate  (cytosol)
   Genes: 1154856.3.1665_38.peg

11. L-ribulose-phosphate 4-epimerase, EC 5.1.3.4
   L-Ribulose 5-phosphate <=> D-xylulose 5-phosphate(2-)  (cytosol)
   Genes: WP_001129979.1 or SAG0132_RS112835

12. Rhamnulose-1-phosphate aldolase (xylulose-1-phosphate), EC 4.1.2.19
   L-Xylulose 1-phosphate => Dihydroxyacetone phosphate + glycolaldehyde  (cytosol)
   Genes: SAG0132_RS112780

13. UDP galactose:undecaprenyl-phosphate galactose phosphotransferase
   Undecaprenyl phosphate + UDP-D-galactose(2-) <=> alpha-D-Galactosyl-diphosphoundecaprenol + UMP  (cytosol)
   Genes: SAG0132_RS118585

14. UDP-glucose 4,6-hydro-lyase (UDP-4-dehydro-6-deoxy-D-glucose-forming)
   UDPglucose <=> Water + UDP-4-dehydro-6-deoxy-D-glucose  (cytosol)
   Genes: SAG0132_RS116175 or QOR44_RS03345 [WP_000426046.1]

15. xylose isomerase, EC 5.3.1.5
   aldehydo-D-xylose <=> D-xylulose  (cytosol)
   Genes: SAG0132_RS117690 or QOR44_RS02235 [WP_000148892.1]